Glycerophospholipid metabolism in Escherichia coli KTE159 (part 2 of 2)
Subsystem of AGORA2 Escherichia coli KTE159, a genome-scale metabolic model of Escherichia coli KTE159, version 2.01. It holds 190 reactions and 27 genes.

99. anteisoheptadecanoyl-Phosphatidylglycerophosphate phosphohydrolase, EC 3.1.3.27
   H2O + Phosphatidylglycerophosphate (14-methyl-hexadecanoyl, anteiso-C17) -> Phosphatidylglycerol (14-methyl-hexadecanoyl, anteiso-C17) + phosphate  (cytosol)
   Genes: A31E_RS20075 or A31E_RS14055

100. anteisoheptadecanoyl-CDPdiacylglycerol-serine O-phosphatidyltransferase, EC 2.7.8.8
   CDP-1,2-dianteisoheptadecanoylglycerol (14-methyl-hexadecanoyl, anteiso-C17) + L-serine -> CMP + H+ + Phosphatidylserine (14-methyl-hexadecanoyl, anteiso-C17)  (cytosol)
   Genes: A31E_RS09935

101. anteisoheptadecanoyl-phosphatidylserine decarboxylase, EC 4.1.1.65
   H+ + Phosphatidylserine (14-methyl-hexadecanoyl, anteiso-C17) -> CO2 + Phosphatidylethanolamine (14-methyl-hexadecanoyl, anteiso-C17)  (cytosol)
   Genes: A31E_RS02340

102. isotetradecanoyl-glycerol-3-phosphate O-acyltransferase, EC 2.3.1.15
   Glycerol 3-phosphate + H+ + fa1coa,Iso-C14:0 CoA Isotetradecanoyl-CoA -> 1-isotetradecanoyl-sn-glycerol 3-phosphate (12-methyl-tridecanoyl, iso-C14) + CoA  (cytosol)
   Genes: A31E_RS02880 or (A31E_RS17030 and A31E_RS07705)

103. isotetradecanoyl-1-acylglycerol-3-phosphate O-acyltransferase, EC 2.3.1.51
   1-isotetradecanoyl-sn-glycerol 3-phosphate (12-methyl-tridecanoyl, iso-C14) + fa1coa,Iso-C14:0 CoA Isotetradecanoyl-CoA -> CoA + H+ + 1,2-diisotetradecanoyl-sn-glycerol 3-phosphate (12-methyl-tridecanoyl, iso-C14)  (cytosol)
   Genes: A31E_RS07910

104. isotetradecanoyl-phosphatidate cytidylyltransferase, EC 2.7.7.41
   CTP + H+ + 1,2-diisotetradecanoyl-sn-glycerol 3-phosphate (12-methyl-tridecanoyl, iso-C14) -> CDP-1,2-diisotetradecanoylglycerol (12-methyl-tridecanoyl, iso-C14) + Diphosphate  (cytosol)
   Genes: A31E_RS00190

105. isotetradecanoyl-CDPdiacylglycerolsn-glycerol-3-phosphate 3-phosphatidyltransferase, EC 2.7.8.5
   CDP-1,2-diisotetradecanoylglycerol (12-methyl-tridecanoyl, iso-C14) + Glycerol 3-phosphate -> CMP + H+ + Phosphatidylglycerophosphate (12-methyltridecanoyl, iso-C14)  (cytosol)
   Genes: A31E_RS13190

106. isotetradecanoyl-Phosphatidylglycerophosphate phosphohydrolase, EC 3.1.3.27
   H2O + Phosphatidylglycerophosphate (12-methyltridecanoyl, iso-C14) -> Phosphatidylglycerol (12-methyltridecanoyl, iso-C14) + phosphate  (cytosol)
   Genes: A31E_RS20075 or A31E_RS14055

107. isotetradecanoyl-CDPdiacylglycerol-serine O-phosphatidyltransferase, EC 2.7.8.8
   CDP-1,2-diisotetradecanoylglycerol (12-methyl-tridecanoyl, iso-C14) + L-serine -> CMP + H+ + Phosphatidylserine (12-methyl-tridecanoyl, iso-C14)  (cytosol)
   Genes: A31E_RS09935

108. isotetradecanoyl-phosphatidylserine decarboxylase, EC 4.1.1.65
   H+ + Phosphatidylserine (12-methyl-tridecanoyl, iso-C14) -> CO2 + Phosphatidylethanolamine (12-methyl-tridecanoyl, iso-C14)  (cytosol)
   Genes: A31E_RS02340

109. isopentadecanoyl-glycerol-3-phosphate O-acyltransferase, EC 2.3.1.15
   Glycerol 3-phosphate + H+ + fa3coa,Iso-C15:0 CoA Isopentadecanoyl-CoA -> 1-isopentadecanoyl-sn-glycerol 3-phosphate (13-methyl-tetradecanoyl, iso-C15) + CoA  (cytosol)
   Genes: A31E_RS02880 or (A31E_RS07705 and A31E_RS17030)

110. isopentadecanoyl-1-acylglycerol-3-phosphate O-acyltransferase, EC 2.3.1.51
   1-isopentadecanoyl-sn-glycerol 3-phosphate (13-methyl-tetradecanoyl, iso-C15) + fa3coa,Iso-C15:0 CoA Isopentadecanoyl-CoA -> CoA + H+ + 1,2-diisopentadecanoyl-sn-glycerol 3-phosphate (13-methyl-tetradecanoyl, iso-C15)  (cytosol)
   Genes: A31E_RS07910

111. isopentadecanoyl-phosphatidate cytidylyltransferase, EC 2.7.7.41
   CTP + H+ + 1,2-diisopentadecanoyl-sn-glycerol 3-phosphate (13-methyl-tetradecanoyl, iso-C15) -> CDP-1,2-diisopentadecanoylglycerol (13-methyl-tetradecanoyl, iso-C15) + Diphosphate  (cytosol)
   Genes: A31E_RS00190

112. isopentadecanoyl-CDPdiacylglycerolsn-glycerol-3-phosphate 3-phosphatidyltransferase, EC 2.7.8.5
   CDP-1,2-diisopentadecanoylglycerol (13-methyl-tetradecanoyl, iso-C15) + Glycerol 3-phosphate -> CMP + H+ + Phosphatidylglycerophosphate (13-methyltetradecanoyl, iso-C15)  (cytosol)
   Genes: A31E_RS13190

113. isopentadecanoyl-Phosphatidylglycerophosphate phosphohydrolase, EC 3.1.3.27
   H2O + Phosphatidylglycerophosphate (13-methyltetradecanoyl, iso-C15) -> Phosphatidylglycerol (13-methyltetradecanoyl, iso-C15) + phosphate  (cytosol)
   Genes: A31E_RS20075 or A31E_RS14055

114. isopentadecanoyl-CDPdiacylglycerol-serine O-phosphatidyltransferase, EC 2.7.8.8
   CDP-1,2-diisopentadecanoylglycerol (13-methyl-tetradecanoyl, iso-C15) + L-serine -> CMP + H+ + Phosphatidylserine (13-methyl-tetradecanoyl, iso-C15)  (cytosol)
   Genes: A31E_RS09935

115. isopentadecanoyl-phosphatidylserine decarboxylase, EC 4.1.1.65
   H+ + Phosphatidylserine (13-methyl-tetradecanoyl, iso-C15) -> CO2 + Phosphatidylethanolamine (13-methyl-tetradecanoyl, iso-C15)  (cytosol)
   Genes: A31E_RS02340

116. isohexadecanoyl-glycerol-3-phosphate O-acyltransferase, EC 2.3.1.15
   Glycerol 3-phosphate + H+ + fa6coa,Iso-C16:0 CoA Isohexadecanoyl-CoA -> 1-isohexadecanoyl-sn-glycerol 3-phosphate (14-methyl-pentadecanoyl, iso-C16) + CoA  (cytosol)
   Genes: A31E_RS02880 or (A31E_RS07705 and A31E_RS17030)

117. isohexadecanoyl-1-acylglycerol-3-phosphate O-acyltransferase, EC 2.3.1.51
   1-isohexadecanoyl-sn-glycerol 3-phosphate (14-methyl-pentadecanoyl, iso-C16) + fa6coa,Iso-C16:0 CoA Isohexadecanoyl-CoA -> CoA + H+ + 1,2-diisohexadecanoyl-sn-glycerol 3-phosphate (14-methyl-pentadecanoyl, iso-C16)  (cytosol)
   Genes: A31E_RS07910

118. isohexadecanoyl-phosphatidate cytidylyltransferase, EC 2.7.7.41
   CTP + H+ + 1,2-diisohexadecanoyl-sn-glycerol 3-phosphate (14-methyl-pentadecanoyl, iso-C16) -> CDP-1,2-diisohexadecanoylglycerol (14-methyl-pentadecanoyl, iso-C16) + Diphosphate  (cytosol)
   Genes: A31E_RS00190

119. isohexadecanoyl-CDPdiacylglycerolsn-glycerol-3-phosphate 3-phosphatidyltransferase, EC 2.7.8.5
   CDP-1,2-diisohexadecanoylglycerol (14-methyl-pentadecanoyl, iso-C16) + Glycerol 3-phosphate -> CMP + H+ + Phosphatidylglycerophosphate (14-methylpentadecanoyl, iso-C16)  (cytosol)
   Genes: A31E_RS13190

120. isohexadecanoyl-Phosphatidylglycerophosphate phosphohydrolase, EC 3.1.3.27
   H2O + Phosphatidylglycerophosphate (14-methylpentadecanoyl, iso-C16) -> Phosphatidylglycerol (14-methylpentadecanoyl, iso-C16) + phosphate  (cytosol)
   Genes: A31E_RS20075 or A31E_RS14055

121. isohexadecanoyl-CDPdiacylglycerol-serine O-phosphatidyltransferase, EC 2.7.8.8
   CDP-1,2-diisohexadecanoylglycerol (14-methyl-pentadecanoyl, iso-C16) + L-serine -> CMP + H+ + Phosphatidylserine (14-methyl-pentadecanoyl, iso-C16)  (cytosol)
   Genes: A31E_RS09935

122. isohexadecanoyl-phosphatidylserine decarboxylase, EC 4.1.1.65
   H+ + Phosphatidylserine (14-methyl-pentadecanoyl, iso-C16) -> CO2 + Phosphatidylethanolamine (14-methyl-pentadecanoyl, iso-C16)  (cytosol)
   Genes: A31E_RS02340

123. isoheptadecanoyl-glycerol-3-phosphate O-acyltransferase, EC 2.3.1.15
   Glycerol 3-phosphate + fa11coa, Iso-C17:0 CoA Isoheptadecanoyl-CoA -> 1-isoheptadecanoyl-sn-glycerol 3-phosphate (15-methyl-hexadecanoyl, iso-C17) + CoA  (cytosol)
   Genes: A31E_RS02880 or (A31E_RS17030 and A31E_RS07705)

124. isoheptadecanoyl-1-acylglycerol-3-phosphate O-acyltransferase, EC 2.3.1.51
   1-isoheptadecanoyl-sn-glycerol 3-phosphate (15-methyl-hexadecanoyl, iso-C17) + fa11coa, Iso-C17:0 CoA Isoheptadecanoyl-CoA -> CoA + 1,2-diisoheptadecanoyl-sn-glycerol 3-phosphate (15-methyl-hexadecanoyl, iso-C17)  (cytosol)
   Genes: A31E_RS07910

125. isoheptadecanoyl-phosphatidate cytidylyltransferase, EC 2.7.7.41
   CTP + H+ + 1,2-diisoheptadecanoyl-sn-glycerol 3-phosphate (15-methyl-hexadecanoyl, iso-C17) -> CDP-1,2-diisoheptadecanoylglycerol (15-methyl-hexadecanoyl, iso-C17) + Diphosphate  (cytosol)
   Genes: A31E_RS00190

126. isoheptadecanoyl-CDPdiacylglycerolsn-glycerol-3-phosphate 3-phosphatidyltransferase, EC 2.7.8.5
   CDP-1,2-diisoheptadecanoylglycerol (15-methyl-hexadecanoyl, iso-C17) + Glycerol 3-phosphate -> CMP + H+ + Phosphatidylglycerophosphate (15-methyl-hexadecanoyl, iso-C17)  (cytosol)
   Genes: A31E_RS13190

127. isoheptadecanoyl-Phosphatidylglycerophosphate phosphohydrolase, EC 3.1.3.27
   H2O + Phosphatidylglycerophosphate (15-methyl-hexadecanoyl, iso-C17) -> Phosphatidylglycerol (15-methyl-hexadecanoyl, iso-C17) + phosphate  (cytosol)
   Genes: A31E_RS20075 or A31E_RS14055

128. isoheptadecanoyl-CDPdiacylglycerol-serine O-phosphatidyltransferase, EC 2.7.8.8
   CDP-1,2-diisoheptadecanoylglycerol (15-methyl-hexadecanoyl, iso-C17) + L-serine -> CMP + H+ + Phosphatidylserine (15-methyl-hexadecanoyl, iso-C17)  (cytosol)
   Genes: A31E_RS09935

129. isoheptadecanoyl-phosphatidylserine decarboxylase, EC 4.1.1.65
   H+ + Phosphatidylserine (15-methyl-hexadecanoyl, iso-C17) -> CO2 + Phosphatidylethanolamine (15-methyl-hexadecanoyl, iso-C17)  (cytosol)
   Genes: A31E_RS02340

130. Glycerol-3-Phosphate Dehydrogenase (NAD), EC 1.1.1.94
   Glycerol 3-phosphate + NAD+ <-> Dihydroxyacetone phosphate + H+ + NADH  (cytosol)
   Genes: A31E_RS04330

131. Alkaline Phosphatase, EC 3.1.3.1
   Dihydroxyacetone phosphate + H2O -> glycerone + phosphate  (cytosol)
   Genes: A31E_RS21245 or A31E_RS20240

132. glycerol-3-phosphate dehydrogenase (NADP), EC 1.1.1.94
   Glycerol 3-phosphate + NADP+ -> Dihydroxyacetone phosphate + H+ + NADPH  (cytosol)
   Genes: A31E_RS04330

133. glycerol-3-phosphate dehydrogenase (ubiquinone-8), EC 1.1.99.5
   Glycerol 3-phosphate + Ubiquinone-8 -> Dihydroxyacetone phosphate + Ubiquinol-8  (cytosol)
   Genes: A31E_RS06090 or (A31E_RS11310 and A31E_RS11305)

134. glycerol-3-phosphate dehydrogenase (menaquinone-8), EC 1.1.99.5
   Glycerol 3-phosphate + Menaquinone 8 -> Dihydroxyacetone phosphate + Menaquinol 8  (cytosol)
   Genes: A31E_RS06090 or (A31E_RS11310 and A31E_RS11305)

135. glycerol-3-phosphate dehydrogenase (demethylmenaquinone-8), EC 1.1.99.5
   2-Demethylmenaquinone 8 + Glycerol 3-phosphate -> 2-Demethylmenaquinol 8 + Dihydroxyacetone phosphate  (cytosol)
   Genes: A31E_RS06090 or (A31E_RS11305 and A31E_RS11310)

136. glycerol 3 phosphate dehydrogenase FAD irreversible
   FAD + Glycerol 3-phosphate -> Dihydroxyacetone phosphate + FADH2  (cytosol)
   Genes: A31E_RS11305 or A31E_RS06090 or A31E_RS11310

137. Phosphatidylserine syntase (n-C14:0), EC 2.7.8.8
   CDP-1,2-ditetradecanoylglycerol + L-serine -> CMP + H+ + phosphatidylserine (ditetradecanoyl, n-C14:0)  (cytosol)
   Genes: A31E_RS09935

138. Phosphatidylserine decarboxylase (n-C14:0), EC 4.1.1.65
   H+ + phosphatidylserine (ditetradecanoyl, n-C14:0) -> CO2 + phosphatidylethanolamine (ditetradecanoyl, n-C14:0)  (cytosol)
   Genes: A31E_RS02340

139. 6-carboxyhexanoate-CoA ligase, EC 6.2.1.14
   ATP + CoA + Pimelate -> AMP + Pimeloyl-CoA + Diphosphate  (cytosol)

140. diacylglycerol kinase (n-C12:0), EC 2.7.1.107
   1,2-Diacyl-sn-glycerol (didodecanoyl, n-C12:0) + ATP -> ADP + H+ + 1,2-didodecanoyl-sn-glycerol 3-phosphate  (cytosol)
   Genes: A31E_RS02875

141. diacylglycerol kinase (n-C14:0), EC 2.7.1.107
   1,2-Diacyl-sn-glycerol (ditetradecanoyl, n-C14:0) + ATP -> ADP + H+ + 1,2-ditetradecanoyl-sn-glycerol 3-phosphate  (cytosol)
   Genes: A31E_RS02875

142. diacylglycerol kinase (n-C14:1), EC 2.7.1.107
   1,2-Diacyl-sn-glycerol (ditetradec-7-enoyl, n-C14:1) + ATP -> ADP + H+ + 1,2-ditetradec-7-enoyl-sn-glycerol 3-phosphate  (cytosol)
   Genes: A31E_RS02875

143. diacylglycerol kinase (n-C16:0), EC 2.7.1.107
   1,2-Diacyl-sn-glycerol (dihexadecanoyl, n-C16:0) + ATP -> ADP + H+ + 1,2-dihexadecanoyl-sn-glycerol 3-phosphate  (cytosol)
   Genes: A31E_RS02875

144. diacylglycerol kinase (n-C16:1), EC 2.7.1.107
   1,2-Diacyl-sn-glycerol (dihexadec-9-enoyl, n-C16:1) + ATP -> ADP + H+ + 1,2-dihexadec-9-enoyl-sn-glycerol 3-phosphate  (cytosol)
   Genes: A31E_RS02875

145. diacylglycerol kinase (n-C18:0), EC 2.7.1.107
   1,2-Diacyl-sn-glycerol (dioctadecanoyl, n-C18:0) + ATP -> ADP + H+ + 1,2-dioctadecanoyl-sn-glycerol 3-phosphate  (cytosol)
   Genes: A31E_RS02875

146. diacylglycerol kinase (n-C18:1), EC 2.7.1.107
   1,2-Diacyl-sn-glycerol (dioctadec-11-enoyl, n-C18:1) + ATP -> ADP + H+ + 1,2-dioctadec-11-enoyl-sn-glycerol 3-phosphate  (cytosol)
   Genes: A31E_RS02875

147. Glycerophosphodiester Phosphodiesterase (Glycerophosphocholine), EC 3.1.4.2, 3.1.4.46
   sn-Glycero-3-phosphocholine + H2O -> Choline + Glycerol 3-phosphate + H+  (cytosol)
   Genes: A31E_RS05960 or A31E_RS11320

148. anteisoheptadecanoyl-Diacylglycerol kinase, EC 2.7.1.107
   1,2-Dianteisoheptadecanoyl-sn-glycerol + ATP -> ADP + H+ + 1,2-dianteisoheptadecanoyl-sn-glycerol 3-phosphate (14-methyl-hexadecanoyl, anteiso-C17)  (cytosol)
   Genes: A31E_RS02875

149. anteisopentadecanoyl-Diacylglycerol kinase, EC 2.7.1.107
   1,2-Dianteisopentadecanoyl-sn-glycerol + ATP -> ADP + H+ + 1,2-dianteisopentadecanoyl-sn-glycerol 3-phosphate (12-methyl-tetradecanoyl, anteiso-C15)  (cytosol)
   Genes: A31E_RS02875

150. isoheptadecanoyl-Diacylglycerol kinase, EC 2.7.1.107
   1,2-Diisoheptadecanoyl-sn-glycerol + ATP -> ADP + H+ + 1,2-diisoheptadecanoyl-sn-glycerol 3-phosphate (15-methyl-hexadecanoyl, iso-C17)  (cytosol)
   Genes: A31E_RS02875

151. isohexadecanoyl-Diacylglycerol kinase, EC 2.7.1.107
   1,2-Diisohexadecanoyl-sn-glycerol + ATP -> ADP + H+ + 1,2-diisohexadecanoyl-sn-glycerol 3-phosphate (14-methyl-pentadecanoyl, iso-C16)  (cytosol)
   Genes: A31E_RS02875

152. isopentadecanoyl-Diacylglycerol kinase, EC 2.7.1.107
   1,2-Diisopentadecanoyl-sn-glycerol + ATP -> ADP + H+ + 1,2-diisopentadecanoyl-sn-glycerol 3-phosphate (13-methyl-tetradecanoyl, iso-C15)  (cytosol)
   Genes: A31E_RS02875

153. isotetradecanoyl-Diacylglycerol kinase, EC 2.7.1.107
   1,2-Diisotetradecanoyl-sn-glycerol + ATP -> ADP + H+ + 1,2-diisotetradecanoyl-sn-glycerol 3-phosphate (12-methyl-tridecanoyl, iso-C14)  (cytosol)
   Genes: A31E_RS02875

154. Lysophospholipase L1 (2-acylglycerophosphoethanolamine, n-C12:0), EC 3.1.1.5
   1-Acyl-sn-glycero-3-phosphoethanolamine (n-C12:0) + H2O -> laurate + sn-Glycero-3-phosphoethanolamine + H+  (cytosol)
   Genes: A31E_RS03360

155. Glycerophosphodiester phosphodiesterase (Glycerophosphoethanolamine), EC 3.1.4.46
   sn-Glycero-3-phosphoethanolamine + H2O -> Ethanolamine + Glycerol 3-phosphate + H+  (cytosol)
   Genes: A31E_RS05960 or A31E_RS11320

156. Lysophospholipase L1 (2-acylglycerophosphoethanolamine, n-C14:0), EC 3.1.1.5
   1-Acyl-sn-glycero-3-phosphoethanolamine (n-C14:0) + H2O -> sn-Glycero-3-phosphoethanolamine + H+ + tetradecanoate (n-C14:0)  (cytosol)
   Genes: A31E_RS03360

157. Lysophospholipase L1 (2-acylglycerophosphoethanolamine, n-C14:1), EC 3.1.1.5
   1-Acyl-sn-glycero-3-phosphoethanolamine (n-C14:1) + H2O -> sn-Glycero-3-phosphoethanolamine + H+ + tetradecenoate (n-C14:1)  (cytosol)
   Genes: A31E_RS03360

158. Lysophospholipase L1 (2-acylglycerophosphoethanolamine, n-C16:0), EC 3.1.1.5
   1-Acyl-sn-glycero-3-phosphoethanolamine (n-C16:0) + H2O -> sn-Glycero-3-phosphoethanolamine + H+ + Hexadecanoate (n-C16:0)  (cytosol)
   Genes: A31E_RS03360

159. Lysophospholipase L1 (2-acylglycerophosphoethanolamine, n-C16:1), EC 3.1.1.5
   1-Acyl-sn-glycero-3-phosphoethanolamine (n-C16:1) + H2O -> sn-Glycero-3-phosphoethanolamine + H+ + Hexadecenoate (n-C16:1)  (cytosol)
   Genes: A31E_RS03360

160. Lysophospholipase L1 (2-acylglycerophosphoethanolamine, n-C18:0), EC 3.1.1.5
   1-Acyl-sn-glycero-3-phosphoethanolamine (n-C18:0) + H2O -> sn-Glycero-3-phosphoethanolamine + H+ + octadecanoate (n-C18:0)  (cytosol)
   Genes: A31E_RS03360

161. Lysophospholipase L1 (2-acylglycerophosphoethanolamine, n-C18:1), EC 3.1.1.5
   1-Acyl-sn-glycero-3-phosphoethanolamine (n-C18:1) + H2O -> sn-Glycero-3-phosphoethanolamine + H+ + octadecenoate (n-C18:1)  (cytosol)
   Genes: A31E_RS03360

162. Lysophospholipase L1 (2-acylglycerophosphoglycerol, n-C12:0), EC 3.1.1.5
   1-Acyl-sn-glycero-3-phosphoglycerol (n-C12:0) + H2O -> laurate + Glycerophosphoglycerol + H+  (cytosol)
   Genes: A31E_RS03360

163. Glycerophosphodiester phosphodiesterase (Glycerophosphoglycerol), EC 3.1.4.46
   Glycerophosphoglycerol + H2O -> Glycerol 3-phosphate + Glycerol + H+  (cytosol)
   Genes: A31E_RS05960 or A31E_RS11320

164. Lysophospholipase L1 (2-acylglycerophosphoglycerol, n-C14:0), EC 3.1.1.5
   1-Acyl-sn-glycero-3-phosphoglycerol (n-C14:0) + H2O -> Glycerophosphoglycerol + H+ + tetradecanoate (n-C14:0)  (cytosol)
   Genes: A31E_RS03360

165. Lysophospholipase L1 (2-acylglycerophosphoglycerol, n-C14:1), EC 3.1.1.5
   1-Acyl-sn-glycero-3-phosphoglycerol (n-C14:1) + H2O -> Glycerophosphoglycerol + H+ + tetradecenoate (n-C14:1)  (cytosol)
   Genes: A31E_RS03360

166. Lysophospholipase L1 (2-acylglycerophosphoglycerol, n-C16:0), EC 3.1.1.5
   1-Acyl-sn-glycero-3-phosphoglycerol (n-C16:0) + H2O -> Glycerophosphoglycerol + H+ + Hexadecanoate (n-C16:0)  (cytosol)
   Genes: A31E_RS03360

167. Lysophospholipase L1 (2-acylglycerophosphoglycerol, n-C16:1), EC 3.1.1.5
   1-Acyl-sn-glycero-3-phosphoglycerol (n-C16:1) + H2O -> Glycerophosphoglycerol + H+ + Hexadecenoate (n-C16:1)  (cytosol)
   Genes: A31E_RS03360

168. Lysophospholipase L1 (2-acylglycerophosphoglycerol, n-C18:0), EC 3.1.1.5
   1-Acyl-sn-glycero-3-phosphoglycerol (n-C18:0) + H2O -> Glycerophosphoglycerol + H+ + octadecanoate (n-C18:0)  (cytosol)
   Genes: A31E_RS03360

169. Lysophospholipase L1 (2-acylglycerophosphoglycerol, n-C18:1), EC 3.1.1.5
   1-Acyl-sn-glycero-3-phosphoglycerol (n-C18:1) + H2O -> Glycerophosphoglycerol + H+ + octadecenoate (n-C18:1)  (cytosol)
   Genes: A31E_RS03360

170. Lysophospholipase L2 (2-acylglycerophosphotidate, n-C12:0), EC 3.1.1.5
   2-dodecanoyl-sn-glycerol 3-phosphate + H2O -> laurate + Glycerol 3-phosphate + 2 H+  (cytosol)
   Genes: A31E_RS03360

171. Lysophospholipase L2 (2-acylglycerophosphotidate, n-C14:0), EC 3.1.1.5
   2-tetradecanoyl-sn-glycerol 3-phosphate + H2O -> Glycerol 3-phosphate + 2 H+ + tetradecanoate (n-C14:0)  (cytosol)
   Genes: A31E_RS03360

172. Lysophospholipase L2 (2-acylglycerophosphotidate, n-C14:1), EC 3.1.1.5
   2-tetradec-7-enoyl-sn-glycerol 3-phosphate + H2O -> Glycerol 3-phosphate + 2 H+ + tetradecenoate (n-C14:1)  (cytosol)
   Genes: A31E_RS03360

173. Lysophospholipase L2 (2-acylglycerophosphotidate, n-C16:0), EC 3.1.1.5
   2-hexadecanoyl-sn-glycerol 3-phosphate + H2O -> Glycerol 3-phosphate + 2 H+ + Hexadecanoate (n-C16:0)  (cytosol)
   Genes: A31E_RS03360

174. Lysophospholipase L2 (2-acylglycerophosphotidate, n-C16:1), EC 3.1.1.5
   2-hexadec-9-enoyl-sn-glycerol 3-phosphate + H2O -> Glycerol 3-phosphate + 2 H+ + Hexadecenoate (n-C16:1)  (cytosol)
   Genes: A31E_RS03360

175. Lysophospholipase L2 (2-acylglycerophosphotidate, n-C18:0), EC 3.1.1.5
   2-octadecanoyl-sn-glycerol 3-phosphate + H2O -> Glycerol 3-phosphate + 2 H+ + octadecanoate (n-C18:0)  (cytosol)
   Genes: A31E_RS03360

176. Lysophospholipase L2 (2-acylglycerophosphotidate, n-C18:1), EC 3.1.1.5
   2-octadec-11-enoyl-sn-glycerol 3-phosphate + H2O -> Glycerol 3-phosphate + 2 H+ + octadecenoate (n-C18:1)  (cytosol)
   Genes: A31E_RS03360

177. Lysophospholipase L2 (2-acylglycerophosphoethanolamine, n-C12:0), EC 3.1.1.5
   2-Acyl-sn-glycero-3-phosphoethanolamine (n-C12:0) + H2O -> laurate + sn-Glycero-3-phosphoethanolamine + H+  (cytosol)
   Genes: A31E_RS03360

178. Lysophospholipase L2 (2-acylglycerophosphoethanolamine, n-C14:0), EC 3.1.1.5
   2-Acyl-sn-glycero-3-phosphoethanolamine (n-C14:0) + H2O -> sn-Glycero-3-phosphoethanolamine + H+ + tetradecanoate (n-C14:0)  (cytosol)
   Genes: A31E_RS03360

179. Lysophospholipase L2 (2-acylglycerophosphoethanolamine, n-C14:1), EC 3.1.1.5
   2-Acyl-sn-glycero-3-phosphoethanolamine (n-C14:1) + H2O -> sn-Glycero-3-phosphoethanolamine + H+ + tetradecenoate (n-C14:1)  (cytosol)
   Genes: A31E_RS03360

180. Lysophospholipase L2 (2-acylglycerophosphoethanolamine, n-C16:0), EC 3.1.1.5
   2-Acyl-sn-glycero-3-phosphoethanolamine (n-C16:0) + H2O -> sn-Glycero-3-phosphoethanolamine + H+ + Hexadecanoate (n-C16:0)  (cytosol)
   Genes: A31E_RS03360

181. Lysophospholipase L2 (2-acylglycerophosphoethanolamine, n-C16:1), EC 3.1.1.5
   2-Acyl-sn-glycero-3-phosphoethanolamine (n-C16:1) + H2O -> sn-Glycero-3-phosphoethanolamine + H+ + Hexadecenoate (n-C16:1)  (cytosol)
   Genes: A31E_RS03360

182. Lysophospholipase L2 (2-acylglycerophosphoethanolamine, n-C18:0), EC 3.1.1.5
   2-Acyl-sn-glycero-3-phosphoethanolamine (n-C18:0) + H2O -> sn-Glycero-3-phosphoethanolamine + H+ + octadecanoate (n-C18:0)  (cytosol)
   Genes: A31E_RS03360

183. Lysophospholipase L2 (2-acylglycerophosphoethanolamine, n-C18:1), EC 3.1.1.5
   2-Acyl-sn-glycero-3-phosphoethanolamine (n-C18:1) + H2O -> sn-Glycero-3-phosphoethanolamine + H+ + octadecenoate (n-C18:1)  (cytosol)
   Genes: A31E_RS03360

184. Lysophospholipase L2 (2-acylglycerophosphoglycerol, n-C12:0), EC 3.1.1.5
   2-Acyl-sn-glycero-3-phosphoglycerol (n-C12:0) + H2O -> laurate + Glycerophosphoglycerol + H+  (cytosol)
   Genes: A31E_RS03360

185. Lysophospholipase L2 (2-acylglycerophosphoglycerol, n-C14:0), EC 3.1.1.5
   2-Acyl-sn-glycero-3-phosphoglycerol (n-C14:0) + H2O -> Glycerophosphoglycerol + H+ + tetradecanoate (n-C14:0)  (cytosol)
   Genes: A31E_RS03360

186. Lysophospholipase L2 (2-acylglycerophosphoglycerol, n-C14:1), EC 3.1.1.5
   2-Acyl-sn-glycero-3-phosphoglycerol (n-C14:1) + H2O -> Glycerophosphoglycerol + H+ + tetradecenoate (n-C14:1)  (cytosol)
   Genes: A31E_RS03360

187. Lysophospholipase L2 (2-acylglycerophosphoglycerol, n-C16:0), EC 3.1.1.5
   2-Acyl-sn-glycero-3-phosphoglycerol (n-C16:0) + H2O -> Glycerophosphoglycerol + H+ + Hexadecanoate (n-C16:0)  (cytosol)
   Genes: A31E_RS03360

188. Lysophospholipase L2 (2-acylglycerophosphoglycerol, n-C16:1), EC 3.1.1.5
   2-Acyl-sn-glycero-3-phosphoglycerol (n-C16:1) + H2O -> Glycerophosphoglycerol + H+ + Hexadecenoate (n-C16:1)  (cytosol)
   Genes: A31E_RS03360

189. Lysophospholipase L2 (2-acylglycerophosphoglycerol, n-C18:0), EC 3.1.1.5
   2-Acyl-sn-glycero-3-phosphoglycerol (n-C18:0) + H2O -> Glycerophosphoglycerol + H+ + octadecanoate (n-C18:0)  (cytosol)
   Genes: A31E_RS03360

190. Lysophospholipase L2 (2-acylglycerophosphoglycerol, n-C18:1), EC 3.1.1.5
   2-Acyl-sn-glycero-3-phosphoglycerol (n-C18:1) + H2O -> Glycerophosphoglycerol + H+ + octadecenoate (n-C18:1)  (cytosol)
   Genes: A31E_RS03360